Lactobacillus plantarum strain SF15C (Tjmoutinho/Lactobacillus): genome-scale metabolic model of Lactiplantibacillus plantarum
File 1590.595.xml in the GitHub repository Tjmoutinho/Lactobacillus.

The model has 1099 reactions, 1147 metabolites and 667 genes. Metabolites by compartment: cytosol 1046, extracellular 101.
The model file names no subsystems; reactions are grouped by the subsystem or pathway that their identifiers have in BiGG, VMH, KEGG or MetaCyc, so a group may be only a fragment of its pathway.

Subsystems (reactions, genes):
- Reactions with no subsystem: 279, 249
- Transport: 107, 121
- Exchange and demand reactions: 102, 0
- Purine metabolism: 46, 43
- Pyrimidine metabolism: 43, 43
- Glycolysis / Gluconeogenesis: 22, 39
- Arginine and proline metabolism: 21, 17
- Glycine, serine and threonine metabolism: 21, 29
- Cysteine and methionine metabolism: 18, 18
- Fatty acid biosynthesis: 18, 5
- Phenylalanine, tyrosine and tryptophan biosynthesis: 16, 15
- Porphyrin and chlorophyll metabolism: 16, 3
- Galactose metabolism: 15, 20
- Histidine metabolism: 15, 15
- Amino sugar and nucleotide sugar metabolism: 15, 17
- Alanine, aspartate and glutamate metabolism: 14, 20
- Pentose phosphate pathway: 13, 19
- Pantothenate and CoA biosynthesis: 11, 7
- One carbon pool by folate: 11, 7
- Folate biosynthesis: 10, 8
- Glycerophospholipid metabolism: 10, 11
- Pentose and glucuronate interconversions: 9, 12
- Terpenoid backbone biosynthesis: 9, 12
- Pyruvate metabolism: 9, 18
- Starch and sucrose metabolism: 8, 13
- Propanoate metabolism: 8, 13
- Riboflavin metabolism: 8, 6
- Thiamine metabolism: 8, 7
- Nicotinate and nicotinamide metabolism: 8, 9
- Peptidoglycan biosynthesis: 7, 5
- Lysine biosynthesis: 7, 4
- Vitamin B6 metabolism: 7, 4
- Fructose and mannose metabolism: 7, 9
- Glyoxylate and dicarboxylate metabolism: 7, 8
- Naphthalene degradation: 7, 6
- Ubiquinone and other terpenoid-quinone biosynthesis: 7, 8
- Primary bile acid biosynthesis: 6, 4
- Anthocyanin biosynthesis: 6, 1
- Glutathione metabolism: 5, 5
- Sphingolipid metabolism: 4, 4
- beta-Alanine metabolism: 4, 4
- Atrazine degradation: 4, 3
- Geraniol degradation: 4, 2
- Retinol metabolism: 4, 6
- Carbon fixation in photosynthetic organisms: 4, 7
- Glycerolipid metabolism: 4, 9
- Methane metabolism: 3, 5
- Phenylalanine metabolism: 3, 4
- Phosphonate and phosphinate metabolism: 3, 3
- Taurine and hypotaurine metabolism: 3, 5
- Inositol phosphate metabolism: 3, 2
- Steroid biosynthesis: 3, 1
- Lysine degradation: 3, 2
- Aminobenzoate degradation: 3, 2
- Valine, leucine and isoleucine degradation: 3, 1
- superpathway of chorismate metabolism: 3, 2
- Streptomycin biosynthesis: 3, 4
- Drug metabolism - cytochrome P450: 3, 5
- Tryptophan metabolism: 3, 2
- D-Glutamine and D-glutamate metabolism: 3, 3
- Limonene and pinene degradation: 2, 1
- Arachidonic acid metabolism: 2, 1
- Ether lipid metabolism: 2, 1
- Polycyclic aromatic hydrocarbon degradation: 2, 1
- Chloroalkane and chloroalkene degradation: 2, 5
- Fatty Acid Degradation: 2, 5
- D-Alanine metabolism: 2, 2
- Carotenoid biosynthesis: 2, 2
- Glycosphingolipid biosynthesis - ganglio series: 2, 3
- Benzoate degradation: 2, 2
- Zeatin biosynthesis: 2, 1
- Drug metabolism - other enzymes: 2, 2
- Tyrosine metabolism: 2, 10
- S-adenosyl-L-methionine cycle I: 1, 1
- superpathway of purines degradation in plants: 1, 1
- homospermidine biosynthesis: 1, 1
- (aminomethyl)phosphonate degradation: 1, 1
- Tropane, piperidine and pyridine alkaloid biosynthesis: 1, 1
- 2-deoxy-D-glucose 6-phosphate degradation: 1, 1
- pyruvate fermentation to opines: 1, 1
- L-proline biosynthesis II (from arginine): 1, 4
- poly(ribitol phosphate) wall teichoic acid biosynthesis I (B. subtilis): 1, 1
- fructan biosynthesis: 1, 2
- glycerol degradation I: 1, 5
- citrate lyase activation: 1, 1
- Clavulanic acid biosynthesis: 1, 2
- Synthesis and degradation of ketone bodies: 1, 1
- Lipoic acid metabolism: 1, 2
- succinoglycan biosynthesis: 1, 2
- Flavone and flavonol biosynthesis: 1, 2
- Butanoate metabolism: 1, 1
- rubber biosynthesis: 1, 1
- Nitrogen metabolism: 1, 1
- sophoraflavanone G biosynthesis: 1, 1
- galactitol degradation: 1, 1
- glycerol degradation V: 1, 4
- heterolactic fermentation: 1, 2
- ATP biosynthesis: 1, 5
- Citrate cycle (TCA cycle): 1, 1
- Lipopolysaccharide biosynthesis: 1, 1
- superpathway of methylglyoxal degradation: 1, 2
- aerobic respiration I (cytochrome c): 1, 2
- dibenzothiophene desulfurization: 1, 3
- lactose degradation II: 1, 2
- Cyanoamino acid metabolism: 1, 1
- ophiobolin F biosynthesis: 1, 3
- Metabolism of xenobiotics by cytochrome P450: 1, 5
- Ascorbate and aldarate metabolism: 1, 1
- L-methionine salvage from L-homocysteine: 1, 1
- L-lysine biosynthesis V: 1, 1
- Sesquiterpenoid and triterpenoid biosynthesis: 1, 1
- Styrene degradation: 1, 1
- C5-Branched dibasic acid metabolism: 1, 1
- sedoheptulose bisphosphate bypass: 1, 3
- pentose phosphate pathway (oxidative branch) I: 1, 1
- superpathway of pentose and pentitol degradation: 1, 1
- L-leucine degradation I: 1, 0
- superpathway of ergosterol biosynthesis I: 1, 0
- L-isoleucine degradation I: 1, 0
- enterobacterial common antigen biosynthesis: 1, 0

Biomass reaction GramPositiveBiomass auto biomass: 41.2914 ATP + 0.00793966 NAD + 0.00793966 NADP + 0.00793966 CoA + 0.00793966 FAD + 0.00793966 Pyridoxal phosphate + 0.00793966 S-Adenosyl-L-methionine + 0.261005 L-Glutamate + 0.00793966 Heme + 0.00793966 Mn2+ + 0.409331 Glycine + 0.00793966 Zn2+ + 0.267561 L-Alanine + 0.0424026 GTP + 0.323695 L-Lysine + 0.148326 L-Aspartate + 0.00793966 GSH + 0.00793966 Sulfate + 0.193398 L-Arginine + 0.0261242 CTP + 0.261005 L-Glutamine + 0.216753 L-Serine + 0.00793966 TPP + 0.00793966 Cu2+ + 0.113498 L-Methionine + 0.0282247 UTP + 0.00793966 Ca2+ + 0.0544956 L-Tryptophan + 0.176189 L-Phenylalanine + 41.257 H+ + 0.11104 L-Tyrosine + 0.056954 L-Cysteine + 0.00793966 Tetrahydrofolate + 0.00793966 Cl- + 0.34746 L-Leucine + 0.0149236 dATP + 0.00793966 Putrescine + 0.0819482 L-Histidine + 0.161028 L-Proline + 0.148326 L-Asparagine + 0.00793966 Co2+ + 0.307716 L-Valine + 0.186842 L-Threonine + 0.00793966 Calomide + 0.00793966 10-Formyltetrahydrofolate + 0.00793966 K+ + 0.00793966 Riboflavin + 0.0119513 dGTP + 0.00793966 Mg + 0.00793966 Spermidine + 0.270429 L-Isoleucine + 0.00793966 5-Methyltetrahydrofolate + 0.0119513 dCTP + 0.0149236 TTP + 0.00793966 Siroheme + 0.00180606 Bactoprenyl diphosphate + 0.00793966 Fe2+ + 0.00793966 fe3 + 0.00180606 tcam + 0.00793966 ACP + 0.00793966 2-Demethylmenaquinone 8 + 0.00793966 Menaquinone 8 + 0.00858713 phosphatidylethanolamine dioctadecanoyl + 0.00858713 Phosphatidylglycerol dioctadecanoyl + 0.00793966 Ubiquinone-8 + 0.00180606 Peptidoglycan polymer (n subunits) + 0.00180606 glycerol teichoic acid (n=45), linked, unsubstituted + 0.00180606 glycerol teichoic acid (n=45), linked, D-ala substituted + 0.00180606 glycerol teichoic acid (n=45), linked, glucose substituted + 0.00858713 Diisoheptadecanoylphosphatidylethanolamine + 0.00858713 Dianteisoheptadecanoylphosphatidylethanolamine + 0.00858713 Diisoheptadecanoylphosphatidylglycerol + 0.00858713 Dianteisoheptadecanoylphosphatidylglycerol + 0.00180606 Stearoyllipoteichoic acid (n=24), linked, unsubstituted + 0.00180606 Isoheptadecanoyllipoteichoic acid (n=24), linked, unsubstituted + 0.00180606 Anteisoheptadecanoyllipoteichoic acid (n=24), linked, unsubstituted + 0.00180606 Stearoyllipoteichoic acid (n=24), linked, glucose substituted + 0.00180606 Isoheptadecanoyllipoteichoic acid (n=24), linked, glucose substituted + 0.00180606 Anteisoheptadecanoyllipoteichoic acid (n=24), linked, glucose substituted + 0.00180606 Stearoyllipoteichoic acid (n=24), linked, N-acetyl-D-glucosamine + 0.00180606 Isoheptadecanoyllipoteichoic acid (n=24), linked, N-acetyl-D-glucosamine + 0.00180606 Anteisoheptadecanoyllipoteichoic acid (n=24), linked, N-acetyl-D-glucosamine + 0.00180606 Stearoyllipoteichoic acid (n=24), linked, D-alanine substituted + 0.00180606 Isoheptadecanoyllipoteichoic acid (n=24), linked, D-alanine substituted + 0.00180606 Anteisoheptadecanoyllipoteichoic acid (n=24), linked, D-alanine substituted + 0.00858713 Stearoylcardiolipin (B. subtilis) + 0.00858713 Isoheptadecanoylcardiolipin (B. subtilis) + 0.00858713 Anteisoheptadecanoylcardiolipin (B. subtilis) + Protein biosynthesis + DNA replication + RNA transcription => 45.354 H2O + 41.257 ADP + 41.2491 Phosphate + 0.184896 PPi + 0.00793966 Dimethylbenzimidazole + 0.00793966 Cobinamide + Biomass + 0.00793966 apo-ACP + 0.00722423 Peptidoglycan polymer (n-1 subunits)